A KEGG organism pathway
Organism: Mycobacterium avium subsp. avium (Prokaryotes > Bacteria > Actinomycetota > Mycobacterium)
Projected from a reference pathway through KEGG orthologs, so not all of it need apply to this organism.
Only part of this genome's gene assignments is listed here.

[Genes]
* MAA44156_03965: preprotein translocase subunit SecE [K03073]
* ffh (MAA44156_00908): signal recognition particle subunit SRP54 [K03106; EC 3.6.5.4]
* ftsY (MAA44156_00902): fused signal recognition particle receptor [K03110]
* tatA (MAA44156_01815): sec-independent protein translocase protein TatA [K03116]
* tatC (MAA44156_01814): sec-independent protein translocase protein TatC [K03118]
* misCA (MAA44156_04661): YidC/Oxa1 family membrane protein insertase [K03217]

Name of this pathway: Bacterial secretion system - Mycobacterium avium subsp. avium
KEGG pathway mavm03070
Class: Environmental Information Processing > Membrane transport
